spermidine biosynthesis II in an organism or community that the file does not name
Subsystem of Generated by homology with MetaCyc database (JunGeng/Microbiota-D3), a genome-scale metabolic model of an organism or community that the file does not name. It holds 4 reactions and 5 genes.

- ATP + L-aspartate -> ADP + L-aspartyl-4-phosphate in the system. aspartate kinase;aspartokinase (EC 2.7.2.4), encoded by WP_004609401.1 or WP_039904016.1.
- L-aspartate 4-semialdehyde + NADP+ + phosphate <-> L-aspartyl-4-phosphate + NADPH + H+ in the system. aspartate semialdehyde dehydrogenase;aspartate-beta-semialdehyde dehydrogenase;aspartate-semialdehyde dehydrogenase (EC 1.2.1.11), encoded by WP_004609400.1.
- L-aspartate 4-semialdehyde + NADPH + H+ + putrescine -> carboxyspermidine + NADP+ + H2O in the system. carboxyspermidine dehydrogenase (EC 1.5.1.43), encoded by WP_004610777.1.
- carboxyspermidine + H+ -> CO2 + spermidine in the system. carboxyspermidine decarboxylase, encoded by WP_004610776.1. PMID 20534592.

Genes: WP_004609401.1, WP_039904016.1, WP_004609400.1, WP_004610777.1, WP_004610776.1